One subsystem of Path2Models BMID000000140458, a genome-scale metabolic model of Pseudomonas putida S16: 24 reactions and 26 genes.
The model assigns no subsystems; reactions are grouped by the KEGG pathway of their KEGG reaction, so a group may be only a fragment of its pathway. Arrows are two-way because the pipeline did not curate directions.

1. S-adenosyl-L-methionine:3-(all-trans-octaprenyl)benzene-1,2-diol 2-O-methyltransferase, EC 2.1.1.222, 2.1.1.64
   H(+) + 2-methoxy-6-(all-trans-octaprenyl)phenol + S-adenosyl-L-homocysteine ⇌ S-adenosyl-L-methionine + 3-(all-trans-octaprenyl)benzene-1,2-diol  (intracellular)
   Genes: PPS_1406 or MetaCyc_GH0R_1392_MONOMER or MetaCyc_GH0R_3077_MONOMER

2. R04987, EC 1.14.13.-
   3-(all-trans-octaprenyl)benzene-1,2-diol + H2O + NADP(+) ⇌ H(+) + 2-octaprenylphenol + dioxygen + NADPH  (intracellular)
   Genes: PPS_4856 or MetaCyc_GH0R_4796_MONOMER

3. 3-octaprenyl-4-hydroxybenzoate carboxy-lyase, EC 4.1.1.-
   H(+) + 4-hydroxy-3-octaprenylbenzoate ⇌ CO(2) + 2-octaprenylphenol  (intracellular)
   Genes: PPS_0544 or PPS_5067 or MetaCyc_GH0R_5005_MONOMER

4. 4-hydroxy-3-polyprenylbenzoate carboxy-lyase, EC 4.1.1.-
   H(+) + 4-Hydroxy-3-polyprenylbenzoate ⇌ CO(2) + 2-Polyprenylphenol  (intracellular)
   Genes: PPS_0544 or PPS_5067

5. 2-polyprenylphenol,NADPH:oxygen oxidoreductase (6-hydroxylating)
   H2O + NADP(+) + 2-Polyprenyl-6-hydroxyphenol ⇌ H(+) + dioxygen + 2-Polyprenylphenol + NADPH  (intracellular)
   Genes: PPS_4856

6. 4-Hydroxyphenylpyruvate:oxygen oxidoreductase (hydroxylating,decarboxylating), EC 1.13.11.27
   CO(2) + homogentisate ⇌ 3-(4-hydroxyphenyl)pyruvate + dioxygen  (intracellular)
   Genes: PPS_2095 or PPS_2913 or MetaCyc_GH0R_2069_MONOMER or MetaCyc_GH0R_2873_MONOMER

7. L-tyrosine:2-oxoglutarate aminotransferase, EC 2.6.1.1, 2.6.1.5, 2.6.1.57, 2.6.1.9
   2-oxoglutarate + L-tyrosine zwitterion ⇌ 3-(4-hydroxyphenyl)pyruvate + L-glutamate  (intracellular)
   Genes: PPS_0995 or PPS_1561 or PPS_3083 or MetaCyc_GH0R_1547_MONOMER or MetaCyc_GH0R_3043_MONOMER

8. R08775, EC 1.14.13.-
   H2O + NADP(+) + 2-Polyprenyl-3-methyl-5-hydroxy-6-methoxy-1,4-benzoquinone ⇌ H(+) + dioxygen + NADPH + 2-Polyprenyl-3-methyl-6-methoxy-1,4-benzoquinone  (intracellular)
   Genes: PPS_0423

9. R08774, EC 2.1.1.201
   S-adenosyl-L-homocysteine + 2-Polyprenyl-3-methyl-6-methoxy-1,4-benzoquinone ⇌ S-adenosyl-L-methionine + 2-Polyprenyl-6-methoxy-1,4-benzoquinone  (intracellular)
   Genes: PPS_4854

10. R08773, EC 1.14.13.-
   H2O + 2-Polyprenyl-6-methoxy-1,4-benzoquinone ⇌ dioxygen + 2-Polyprenyl-6-methoxyphenol  (intracellular)
   Genes: PPS_5052

11. S-adenosyl-L-methionine:3-polyprenylcatechol 1-O-methyltransferase, EC 2.1.1.222
   H(+) + S-adenosyl-L-homocysteine + 2-Polyprenyl-6-methoxyphenol ⇌ S-adenosyl-L-methionine + 2-Polyprenyl-6-hydroxyphenol  (intracellular)
   Genes: PPS_1406

12. R08781, EC 2.1.1.114, 2.1.1.64
   S-adenosyl-L-homocysteine + Ubiquinone ⇌ S-adenosyl-L-methionine + 2-Polyprenyl-3-methyl-5-hydroxy-6-methoxy-1,4-benzoquinone  (intracellular)
   Genes: PPS_1406

13. R05614, EC 2.1.1.64
   H(+) + S-adenosyl-L-homocysteine + Ubiquinone-8 ⇌ S-adenosyl-L-methionine + 5-hydroxy-6-methoxy-3-methyl-2-octaprenyl-1,4-benzoquinone  (intracellular)
   Genes: PPS_1406

14. R06859, EC 2.1.1.163
   H(+) + Phylloquinone + S-adenosyl-L-homocysteine ⇌ S-adenosyl-L-methionine + demethylphylloquinone  (intracellular)
   Genes: PPS_4854

15. S-adenosyl-L-methione:demethylmenaquinone methyltransferase, EC 2.1.1.163
   H(+) + S-adenosyl-L-homocysteine + Menaquinone ⇌ S-adenosyl-L-methionine + 2-Demethylmenaquinone  (intracellular)
   Genes: PPS_4854

16. methyltransferase, EC 2.1.1.163, 2.1.1.201
   H(+) + S-adenosyl-L-homocysteine + 2-Octaprenyl-3-methyl-6-methoxy-1,4-benzoquinone ⇌ S-adenosyl-L-methionine + 6-methoxy-2-octaprenyl-1,4-benzoquinone  (intracellular)
   Genes: PPS_4854

17. R04989, EC 1.14.13.-
   2-methoxy-6-(all-trans-octaprenyl)phenol + dioxygen + NADPH ⇌ 6-methoxy-2-octaprenyl-1,4-benzoquinone + H2O + NADP(+)  (intracellular)
   Genes: PPS_5052

18. R04984, EC 1.14.13.-
   H(+) + H2O + NADP(+) + 2-Hexaprenyl-3-methyl-5-hydroxy-6-methoxy-1,4-benzoquinone ⇌ H(+) + dioxygen + NADPH + 2-Hexaprenyl-3-methyl-6-methoxy-1,4-benzoquinone  (intracellular)
   Genes: PPS_0423

19. 4-Hydroxybenzoyl-CoA hydrolase, EC 3.1.2.23
   H2O + 4-hydroxybenzoyl-CoA(4-) ⇌ H(+) + CoA + 4-hydroxybenzoate  (intracellular)
   Genes: PPS_3999

20. chorismate pyruvate-lyase (4-hydroxybenzoate-forming), EC 4.1.3.40
   4-hydroxybenzoate + pyruvate ⇌ chorismate(2-)  (intracellular)
   Genes: PPS_5165 or MetaCyc_GH0R_5103_MONOMER

21. Polyisopentenylpyrolinate:4-hydroxybenzoate nonaprenyltransferase, EC 2.5.1.-, 2.5.1.39
   H(+) + diphosphate(3-) + 4-Hydroxy-3-polyprenylbenzoate ⇌ 4-hydroxybenzoate + all-trans-Polyprenyl diphosphate  (intracellular)
   Genes: PPS_5166

22. all-trans-octaprenyl-diphosphate:4-hydroxybenzoate 3-octaprenyltransferase, EC 2.5.1.-, 2.5.1.39
   4-hydroxybenzoate + all-trans-Octaprenyl diphosphate ⇌ diphosphate(3-) + 4-hydroxy-3-octaprenylbenzoate  (intracellular)
   Genes: PPS_5166 or MetaCyc_GH0R_5104_MONOMER

23. NADH:menaquinone oxidoreductase, EC 1.6.5.2
   H(+) + NADH(2-) + Menaquinone ⇌ NAD(+) + Menaquinol  (intracellular)
   Genes: PPS_3187

24. NADH:phylloquinone oxidoreductase, EC 1.6.5.2
   H(+) + NADH(2-) + Phylloquinone ⇌ phyllohydroquinone + NAD(+)  (intracellular)
   Genes: PPS_3187

Subsystem: Ubiquinone and other terpenoid-quinone biosynthesis